Cardiolipin Biosynthesis CL(16:1(9Z)/16:1(9Z)/16:1(9Z)/22:5(4Z,7Z,10Z,13Z,16Z)) (SMP0093000, PW094021)

Organism: Rattus norvegicus
Category: Metabolic

Summary
Cardiolipin (CL) is an important component of the inner mitochondrial membrane where it constitutes about 20% of the total lipid composition. It is essential for the optimal function of numerous enzymes that are involved in mitochondrial energy metabolism (Wikipedia). Cardiolipin biosynthesis occurs mainly in the mitochondria, but there also exists an alternative synthesis route for CDP-diacylglycerol that takes place in the endoplasmic reticulum. This second route may supplement this pathway. All membrane-localized enzymes are coloured dark green in the image. First, dihydroxyacetone phosphate (or glycerone phosphate) from glycolysis is used by the cytosolic enzyme glycerol-3-phosphate dehydrogenase [NAD(+)] to synthesize sn-glycerol 3-phosphate. Second, the mitochondrial outer membrane enzyme glycerol-3-phosphate acyltransferase esterifies an acyl-group to the sn-1 position of sn-glycerol 3-phosphate to form 1-acyl-sn-glycerol 3-phosphate (lysophosphatidic acid or LPA). Third, the enzyme 1-acyl-sn-glycerol-3-phosphate acyltransferase converts LPA into phosphatidic acid (PA or 1,2-diacyl-sn-glycerol 3-phosphate) by esterifying an acyl-group to the sn-2 position of the glycerol backbone. PA is then transferred to the inner mitochondrial membrane to continue cardiolipin synthesis. Fourth, magnesium-dependent phosphatidate cytidylyltransferase catalyzes the conversion of PA into CDP-diacylglycerol. Fifth, CDP-diacylglycerol--glycerol-3-phosphate 3-phosphatidyltransferase synthesizes phosphatidylglycerophosphate (PGP). Sixth, phosphatidylglycerophosphatase and protein-tyrosine phosphatase dephosphorylates PGP to form phosphatidylglycerol (PG). Last, cardiolipin synthase catalyzes the synthesis of cardiolipin by transferring a phosphatidyl group from a second CDP-diacylglycerol to PG. It requires a divalent metal cation cofactor.

Steps
1. NADH + Dihydroxyacetone phosphate + Hydrogen Ion => NAD + Glycerol 3-phosphate; enzyme: Glycerol-3-phosphate dehydrogenase [NAD(+)], cytoplasmic (Gpd1l)
2. Palmitoleyl-CoA + Glycerol 3-phosphate => Coenzyme A + LPA(16:1(9Z)/0:0); enzyme: Glycerol-3-phosphate acyltransferase 2, mitochondrial (Gpat2)
3. LPA(16:1(9Z)/0:0) + Palmitoleyl-CoA => Coenzyme A + PA(16:1(9Z)/16:1(9Z)); enzyme: 1-acylglycerol-3-phosphate O-acyltransferase 1
4. Transport: PA(16:1(9Z)/16:1(9Z)) [Mitochondrial Outer Membrane] => PA(16:1(9Z)/16:1(9Z)) [Mitochondrial Inner Membrane]
5. Cytidine triphosphate + PA(16:1(9Z)/16:1(9Z)) => CDP-DG(16:1(9Z)/16:1(9Z)) + Pyrophosphate; enzyme: Phosphatidate cytidylyltransferase (Cds2); EC 2.7.7.41
6. CDP-DG(16:1(9Z)/16:1(9Z)) + Glycerol 3-phosphate => Cytidine monophosphate + PGP(16:1(9Z)/16:1(9Z)); enzyme: CDP-diacylglycerol--glycerol-3-phosphate 3-phosphatidyltransferase (Pgs1); EC 2.7.8.5
7. PGP(16:1(9Z)/16:1(9Z)) + Water => PG(16:1(9Z)/16:1(9Z)) + Phosphate; enzyme: Phosphatidylglycerophosphatase and protein-tyrosine phosphatase 1 (Ptpmt1)
8. PG(16:1(9Z)/16:1(9Z)) + CDP-DG(16:1(9Z)/22:5(4Z,7Z,10Z,13Z,16Z)) => Cytidine monophosphate + CL(16:1(9Z)/16:1(9Z)/16:1(9Z)/22:5(4Z,7Z,10Z,13Z,16Z)); enzyme: Cardiolipin synthase (CMP-forming) (Crls1)

Linked pathways
Glycolysis via Dihydroxyacetone phosphate

Proteins
Phosphatidate cytidylyltransferase (Cds2, G3V8W2); Phosphatidylglycerophosphatase and protein-tyrosine phosphatase 1 (Ptpmt1, G3V7B6); CDP-diacylglycerol--glycerol-3-phosphate 3-phosphatidyltransferase (Pgs1, D4A5W8); Cardiolipin synthase (CMP-forming) (Crls1, Q5U2V5); Glycerol-3-phosphate dehydrogenase [NAD(+)] (Gpd1l, D3ZAP9); Glycerol-3-phosphate acyltransferase 2, mitochondrial (Gpat2, D3ZI76); 1-acylglycerol-3-phosphate O-acyltransferase 1

Metabolites
CDP-DG(16:1(9Z)/16:1(9Z)); CDP-DG(16:1(9Z)/22:5(4Z,7Z,10Z,13Z,16Z)); CL(16:1(9Z)/16:1(9Z)/16:1(9Z)/22:5(4Z,7Z,10Z,13Z,16Z)); Coenzyme A; Cytidine monophosphate; Cytidine triphosphate; Dihydroxyacetone phosphate; Glycerol 3-phosphate; Hydrogen Ion; LPA(16:1(9Z)/0:0); NAD; NADH; PA(16:1(9Z)/16:1(9Z)); PG(16:1(9Z)/16:1(9Z)); PGP(16:1(9Z)/16:1(9Z)); Palmitoleyl-CoA; Phosphate; Pyrophosphate; Water